Purine synthesis in Bacillus cereus VD154
Subsystem of AGORA2 Bacillus cereus VD154, a genome-scale metabolic model of Bacillus cereus VD154, version 2.01. It holds 11 reactions and 12 genes.

reaction | equation | compartment | EC | gene rule | PMID
adenylsuccinate lyase | N6-(1,2-Dicarboxyethyl)-AMP <=> AMP + Fumarate | cytosol | 4.3.2.2 | (WP_000625682.1 or IK5_RS25660) or (IK5_RS25660 or WP_000625682.1) | -
adenylosuccinate lyase | (S)-2-[5-Amino-1-(5-phospho-D-ribosyl)imidazole-4-carboxamido]succinate <=> 5-Amino-1-(5-Phospho-D-ribosyl)imidazole-4-carboxamide + Fumarate | cytosol | 4.3.2.2 | (WP_000625682.1 or IK5_RS25660) or (WP_000625682.1 or IK5_RS25660) | -
Phosphoribosylaminoimidazolecarboxamide Formyltransferase | 10-Formyltetrahydrofolate + 5-Amino-1-(5-Phospho-D-ribosyl)imidazole-4-carboxamide <=> 5-Formamido-1-(5-phospho-D-ribosyl)imidazole-4-carboxamide + 5,6,7,8-Tetrahydrofolate | cytosol | 2.1.2.3 | 1053238.3.5132_12.peg | -
IMP Cyclohydrolase | H2O + IMP <=> 5-Formamido-1-(5-phospho-D-ribosyl)imidazole-4-carboxamide | cytosol | 2.1.2.3, 3.5.4.10 | 1053238.3.5132_12.peg | -
Glutamine Phosphoribosyldiphosphate Amidotransferase | L-glutamine + H2O + 5-Phospho-alpha-D-ribose 1-diphosphate => L-glutamate + Diphosphate + 5-Phospho-beta-D-ribosylamine | cytosol | 2.4.2.14 | 1053238.3.5129.peg | -
phosphoribosylglycinamide synthetase | ATP + Glycine + 5-Phospho-beta-D-ribosylamine => ADP + N1-(5-Phospho-D-ribosyl)glycinamide + H+ + phosphate | cytosol | 6.3.4.13 | 1053238.3.5133.peg | -
phosphoribosylglycinamide formyltransferase, irreversible | 10-Formyltetrahydrofolate + N1-(5-Phospho-D-ribosyl)glycinamide => N2-Formyl-N1-(5-phospho-D-ribosyl)glycinamide + H+ + 5,6,7,8-Tetrahydrofolate | cytosol | 2.1.2.2 | 1053238.3.5131_3.peg | -
Phosphoribosylformylglycinamidine Synthase | ATP + N2-Formyl-N1-(5-phospho-D-ribosyl)glycinamide + L-glutamine + H2O => ADP + 2-(Formamido)-N1-(5-phospho-D-ribosyl)acetamidine + L-glutamate + H+ + phosphate | cytosol | 6.3.5.3 | 1053238.3.5126_7.peg or 1053238.3.5127_6.peg or 1053238.3.5128_5.peg | -
phosphoribosylaminoimidazole synthase | ATP + 2-(Formamido)-N1-(5-phospho-D-ribosyl)acetamidine => ADP + 5-amino-1-(5-phospho-D-ribosyl)imidazole + 2 H+ + phosphate | cytosol | 6.3.3.1 | 1053238.3.5130_8.peg | -
Phosphoribosylaminoimidazole carboxylase | 5-amino-1-(5-phospho-D-ribosyl)imidazole + ATP + Bicarbonate => 5-amino-1-(5-phospho-D-ribosyl)imidazole-4-carboxylate + ADP + H+ + phosphate | cytosol | 4.1.1.21 | 1053238.3.5123_9.peg | -
phosphoribosylaminoimidazolesuccinocarboxamide synthase | 5-amino-1-(5-phospho-D-ribosyl)imidazole-4-carboxylate + L-aspartate + ATP => (S)-2-[5-Amino-1-(5-phospho-D-ribosyl)imidazole-4-carboxamido]succinate + ADP + H+ + phosphate | cytosol | 6.3.2.6 | 1053238.3.5125_10.peg | -

Genes: WP_000625682.1, IK5_RS25660, 1053238.3.5132_12.peg, 1053238.3.5123_9.peg, 1053238.3.5131_3.peg, 1053238.3.5129.peg, 1053238.3.5133.peg, 1053238.3.5130_8.peg, 1053238.3.5125_10.peg, 1053238.3.5126_7.peg, 1053238.3.5127_6.peg, 1053238.3.5128_5.peg